One subsystem of 1302.83 (emmamglass/PATHGENN), a genome-scale metabolic model of Streptococcus gordonii: 37 reactions and 15 genes.
The model file names no subsystems; reactions are grouped by the subsystem or pathway that their identifiers have in BiGG, VMH, KEGG or MetaCyc, so a group may be only a fragment of its pathway.
Gene identifiers with a prefix, such as soi:I872_08105, appear to be sequence matches in KEGG and can belong to other species.

reaction | equation | compartment | EC | gene rule | PMID
(3R)-3-Hydroxypalmitoyl-[acyl-carrier-protein]:NADP+ oxidoreductase | R-3-hydroxypalmitoyl-acyl-carrierprotein- + NADP + 2 H+ ⇌ 3-oxohexadecanoyl-acp + NADPH | cytosol | 1.1.1.100, 2.3.1.85, 2.3.1.86 | soi:I872_08105 or sti:Sthe_0394 or acy:Anacy_0348 or sgo:SGO_1693 | -
3-oxoacyl-[acyl-carrier-protein] synthase | Myristoyl-ACP + Malonyl-acyl-carrierprotein- ⇌ CO2 + 3-oxohexadecanoyl-acp + ACP | cytosol | 2.3.1.179, 2.3.1.180, 2.3.1.41 | sgo:SGO_1692 | -
FabD | H+ + Malonyl-CoA + ACP ⇌ Malonyl-acyl-carrierprotein- + CoA | cytosol | 2.3.1.39, 2.3.1.85, 2.3.1.86 | sgo:SGO_1694 | -
3-oxo-hexanoyl-[acyl-carrier protein] synthase | Butyryl-ACP + Malonyl-acyl-carrierprotein- ⇌ CO2 + 3-Oxohexanoyl-[acp] + ACP | cytosol | 2.3.1.179, 2.3.1.180, 2.3.1.41 | sgo:SGO_1692 | -
3-Hydroxyhexanoyl-[Acyl-Carrier Protein] Reductase | D-3-Hydroxyhexanoyl-[acp] + NADP ⇌ 3-Oxohexanoyl-[acp] + NADPH | cytosol | 1.1.1.100, 2.3.1.85, 2.3.1.86 | soi:I872_08105 or sti:Sthe_0394 or acy:Anacy_0348 or sgo:SGO_1693 | -
Fatty-Acyl-Acp Hydrolase (N-C8:0) | H2O + Octanoyl-ACP ⇌ octanoate + H+ + ACP | cytosol | 3.1.2.-, 3.1.2.14 | sgo:SGO_1328 | -
Fatty-Acyl-Acp Hydrolase (N-C10:0) | H2O + Decanoyl-ACP ⇌ Decanoate + H+ + ACP | cytosol | 3.1.2.-, 3.1.2.14 | sgo:SGO_1328 | -
3.1.2.21-RXN | H2O + Dodecanoyl-ACP ⇌ ddca + H+ + ACP | cytosol | 3.1.2.14, 3.1.2.21 | sgo:SGO_1328 | -
3-oxo-decanoyl-[acyl-carrier protein] synthase | Octanoyl-ACP + Malonyl-acyl-carrierprotein- ⇌ CO2 + 3-oxodecanoyl-acp + ACP | cytosol | 2.3.1.179, 2.3.1.180, 2.3.1.41 | sgo:SGO_1692 | -
(3R)-3-Hydroxydecanoyl-[acyl-carrier-protein]:NADP+ oxidoreductase | (R)-3-Hydroxydecanoyl-[acyl-carrier protein] + NADP ⇌ 3-oxodecanoyl-acp + NADPH + H+ | cytosol | 1.1.1.100, 2.3.1.85, 2.3.1.86 | soi:I872_08105 or sti:Sthe_0394 or acy:Anacy_0348 or sgo:SGO_1693 | -
Beta-Ketoacyl-Acp Synthetase | Dodecanoyl-ACP + Malonyl-acyl-carrierprotein- ⇌ CO2 + 3-oxotetradecanoyl-acp + ACP | cytosol | 2.3.1.179, 2.3.1.180, 2.3.1.41 | sgo:SGO_1692 | -
3-Oxo-Meristoyl-[Acyl-Carrier Protein] Reductase | HMA + NADP ⇌ 3-oxotetradecanoyl-acp + NADPH | cytosol | 1.1.1.100, 2.3.1.85, 2.3.1.86 | soi:I872_08105 or sti:Sthe_0394 or acy:Anacy_0348 or sgo:SGO_1693 | -
3-oxo-octanoyl-[acyl-carrier protein] synthase | H+ + Hexanoyl-ACP + Malonyl-acyl-carrierprotein- ⇌ CO2 + 3-oxooctanoyl-acp + ACP | cytosol | 2.3.1.179, 2.3.1.180, 2.3.1.41 | sgo:SGO_1692 | -
(3R)-3-Hydroxyoctanoyl-[acyl-carrier-protein]:NADP+ oxidoreductase | (R)-3-Hydroxyoctanoyl-[acyl-carrier protein] + NADP ⇌ 3-oxooctanoyl-acp + NADPH + H+ | cytosol | 1.1.1.100, 2.3.1.85, 2.3.1.86 | soi:I872_08105 or sti:Sthe_0394 or acy:Anacy_0348 or sgo:SGO_1693 | -
Acetoacetyl-[Acyl-Carrier Protein] Synthase | Acetyl-ACP + Malonyl-acyl-carrierprotein- ⇌ CO2 + Acetoacetyl-ACP + ACP | cytosol | 2.3.1.179, 2.3.1.180, 2.3.1.41 | sgo:SGO_1692 | -
(3R)-3-Hydroxybutanoyl-[acyl-carrier protein]:NADP+ oxidoreductase | (R)-3-Hydroxybutanoyl-[acyl-carrier protein] + NADP ⇌ Acetoacetyl-ACP + NADPH | cytosol | 1.1.1.100, 2.3.1.85, 2.3.1.86 | soi:I872_08105 or sti:Sthe_0394 or acy:Anacy_0348 or sgo:SGO_1693 | -
3-oxo-dodecanoyl-[acyl-carrier protein] synthase | Decanoyl-ACP + Malonyl-acyl-carrierprotein- ⇌ CO2 + 3-oxododecanoyl-acp + ACP | cytosol | 2.3.1.179, 2.3.1.180, 2.3.1.41 | sgo:SGO_1692 | -
3-Oxo-Dodecanoyl-[Acyl-Carrier Protein] Reductase | D-3-Hydroxydodecanoyl-[acp] + NADP ⇌ 3-oxododecanoyl-acp + NADPH | cytosol | 1.1.1.100, 2.3.1.85, 2.3.1.86 | soi:I872_08105 or sti:Sthe_0394 or acy:Anacy_0348 or sgo:SGO_1693 | -
3-Oxoacyl-[Acyl-Carrier-Protein] Synthase Homolog | H+ + hexadecanoyl-acp + Malonyl-acyl-carrierprotein- ⇌ 3-Oxostearoyl-[acp] + CO2 + ACP | cytosol | 2.3.1.-, 2.3.1.179, 2.3.1.41 | sgo:SGO_1692 | -
Oleoyl-[acyl-carrier-protein] hydrolase | H2O + hexadecanoyl-acp ⇌ Palmitate + ACP | cytosol | 2.3.1.85, 3.1.2.14 | - | -
Acyl-Coenzyme A Ligase | Palmitate + ATP + CoA → Palmitoyl-CoA + PPi + AMP + H+ | cytosol | 6.2.1.3 | ipo:Ilyop_2170 | -
2enoyl-acp reductase (c4:0) | Butyryl-ACP + NAD ⇌ But-2-enoyl-[acyl-carrier protein] + NADH + 2 H+ | cytosol | 1.3.1.9, 2.3.1.86 | sgo:SGO_1695 | -
Crotonoyl-[Acyl-Carrier-Protein] Hydratase | (R)-3-Hydroxybutanoyl-[acyl-carrier protein] ⇌ H2O + But-2-enoyl-[acyl-carrier protein] | cytosol | 4.2.1.58 | sgo:SGO_1690 | -
C-acyltransferase(decarboxylating, oxoacyl- and enoyl-reducing) | Myristoyl-ACP + NAD ⇌ (2E)-Tetradecenoyl-[acp] + NADH + 2 H+ | cytosol | 1.3.1.9, 2.3.1.86 | sgo:SGO_1695 | -
Fatty-Acid Synthase | HMA ⇌ H2O + (2E)-Tetradecenoyl-[acp] | cytosol | 2.3.1.85, 2.3.1.86, 4.2.1.59 | sgo:SGO_1690 | -
Trans Dodec-2-Enoyl-[Acp] Reductase | Dodecanoyl-ACP + NAD ⇌ (2E)-Dodecenoyl-[acp] + NADH + 2 H+ | cytosol | 1.3.1.9, 2.3.1.86 | sgo:SGO_1695 | -
Fatty-Acid Synthase | D-3-Hydroxydodecanoyl-[acp] ⇌ H2O + (2E)-Dodecenoyl-[acp] | cytosol | 2.3.1.85, 2.3.1.86, 4.2.1.58 | sgo:SGO_1690 | -
2enoyl-acp reductase (c16:0) | hexadecanoyl-acp + NAD ⇌ (2E)-Hexadecenoyl-[acp] + NADH + H+ | cytosol | 1.3.1.9, 2.3.1.86 | sgo:SGO_1695 | -
Fatty-Acid Synthase | 2 H+ + R-3-hydroxypalmitoyl-acyl-carrierprotein- ⇌ H2O + (2E)-Hexadecenoyl-[acp] | cytosol | 2.3.1.85, 2.3.1.86, 4.2.1.61 | sgo:SGO_1690 | -
Trans Oct-2-Enoyl-[Acp] Reductase | Octanoyl-ACP + NAD ⇌ (2E)-Octenoyl-[acp] + NADH + H+ | cytosol | 1.3.1.9, 2.3.1.86 | sgo:SGO_1695 | -
Fatty-Acid Synthase | (R)-3-Hydroxyoctanoyl-[acyl-carrier protein] ⇌ H2O + (2E)-Octenoyl-[acp] | cytosol | 2.3.1.85, 2.3.1.86, 4.2.1.58 | sgo:SGO_1690 | -
2enoyl-acp reductase (c10:0) | Decanoyl-ACP + NAD ⇌ (2E)-Decenoyl-[acp] + NADH + 2 H+ | cytosol | 1.3.1.9, 2.3.1.86 | sgo:SGO_1695 | -
Fatty-Acid Synthase | (R)-3-Hydroxydecanoyl-[acyl-carrier protein] ⇌ H2O + H+ + (2E)-Decenoyl-[acp] | cytosol | 2.3.1.85, 2.3.1.86, 4.2.1.58 | sgo:SGO_1690 | -
decenoyl-[acyl-carrier-protein] delta2-trans-delta3-cis-isomerase | (2E)-Decenoyl-[acp] ⇌ cis-3-Decenoyl-[acyl-carrier protein] | cytosol | 5.3.3.14 | sgo:SGO_1700 | -
Trans Hex-2-Enoyl-[Acp]-Reductase | Hexanoyl-ACP + NAD ⇌ (2E)-Hexenoyl-[acp] + NADH + H+ | cytosol | 1.3.1.9, 2.3.1.86 | sgo:SGO_1695 | -
Fatty-Acid Synthase | D-3-Hydroxyhexanoyl-[acp] ⇌ H2O + (2E)-Hexenoyl-[acp] | cytosol | 2.3.1.85, 2.3.1.86, 4.2.1.58 | sgo:SGO_1690 | -
ACCOACr | ATP + Acetyl-CoA + H2CO3 → Malonyl-CoA + ADP + Phosphate + H+ | cytosol | 6.4.1.2 | sgo:SGO_1687 or sgo:SGO_1691 or sgo:SGO_1689 or sgo:SGO_1688 | -

Genes: soi:I872_08105, sti:Sthe_0394, acy:Anacy_0348, sgo:SGO_1693, sgo:SGO_1695, sgo:SGO_1687, sgo:SGO_1691, sgo:SGO_1689, sgo:SGO_1688, sgo:SGO_1690, sgo:SGO_1700, sgo:SGO_1694, sgo:SGO_1328, sgo:SGO_1692, ipo:Ilyop_2170

Subsystem: Fatty acid biosynthesis